One subsystem of BIFADO (epalanques/MSBHH), a genome-scale metabolic model of an organism or community that the file does not name: 6 reactions and 5 genes.

1. succinyldiaminopimelate transaminase, EC 2.6.1.17
   2-Oxoglutarate_C5H6O5 + N-Succinyl-LL-2,6-diaminoheptanedioate_C11H18N2O7 <-> L-Glutamate_C5H9NO4 + N-Succinyl-2-L-amino-6-oxoheptanedioate_C11H15NO8  (cytosol)
   Genes: BIFADO_00544

2. cytidylate kinase (CMP), EC 2.7.4.14
   ATP_C10H16N5O13P3 + CMP_C9H14N3O8P <-> ADP_C10H15N5O10P2 + CDP_C9H15N3O11P2  (cytosol)
   Genes: BIFADO_01183

3. cytidylate kinase (dCMP), EC 2.7.4.14
   ATP_C10H16N5O13P3 + dCMP_C9H14N3O7P <-> ADP_C10H15N5O10P2 + dCDP_C9H15N3O10P2  (cytosol)
   Genes: BIFADO_01183

4. UMP kinase, EC 2.7.4.14, 2.7.4.22
   ATP_C10H16N5O13P3 + UMP_C9H13N2O9P <-> ADP_C10H15N5O10P2 + UDP_C9H14N2O12P2  (cytosol)
   Genes: BIFADO_01183 or BIFADO_01217

5. thiamine-phosphate diphosphorylase, EC 2.5.1.3
   H+ + 2-Methyl-4-amino-5-hydroxymethylpyrimidine diphosphate_C6H11N3O7P2 + 4-Methyl-5-(2-phosphoethyl)-thiazole_C6H10NO4PS -> Diphosphate_H4O7P2 + Thiamin monophosphate_C12H17N4O4PS  (cytosol)
   Genes: BIFADO_02277

6. glutathione synthetase, EC 6.3.2.3
   ATP_C10H16N5O13P3 + Glycine_C2H5NO2 + gamma-L-Glutamyl-L-cysteine_C8H13N2O5S -> ADP_C10H15N5O10P2 + H+ + Phosphate_H3O4P + Reduced glutathione_C10H17N3O6S  (cytosol)
   Genes: BIFADO_01881

Subsystem: TIGRFAM